One subsystem of filtered-Reactions.tbl (DriesClose/Validation-PaRMMoSaHN), a genome-scale metabolic model of an organism or community that the file does not name: 4 reactions and 2 genes.

1. ATP:GMP phosphotransferase, EC 2.7.4.8
   H+ + ATP + GMP ⇌ ADP + GDP  (cytosol)
   Genes: KDHFCO_11165
   KEGG R00332; MetaNetX MNXR100144

2. N6-(1,2-dicarboxyethyl)AMP AMP-lyase (fumarate-forming), EC 4.3.2.2
   Adenylosuccinate ⇌ AMP + Fumarate  (cytosol)
   Genes: KDHFCO_04125
   KEGG R01083; MetaNetX MNXR95493

3. 1-(5'-Phosphoribosyl)-5-amino-4-(N-succinocarboxamide)-imidazole AMP-lyase, EC 4.3.2.2
   SAICAR ⇌ H+ + Fumarate + AICAR  (cytosol)
   Genes: KDHFCO_04125
   MetaNetX MNXR95494

4. ATP:(d)GMP phosphotransferase, EC 2.7.4.8
   H+ + ATP + dGMP ⇌ ADP + dGDP  (cytosol)
   Genes: KDHFCO_11165
   KEGG R02090; MetaNetX MNXR97320

Genes: KDHFCO_11165, KDHFCO_04125

Subsystem: dZTP biosynthesis